One subsystem of 1234380.3 (emmamglass/Bacterial_Pathogens_GENRE_Database), a genome-scale metabolic model of Cutibacterium acnes C1: 9 reactions and 15 genes.
The model file names no subsystems; reactions are grouped by the subsystem or pathway that their identifiers have in BiGG, VMH, KEGG or MetaCyc, so a group may be only a fragment of its pathway.
Identifiers like pacc:PAC1_05250 are KEGG genes, often of other species, which seem to stand in for this genome's matching genes.

- Carbamate + ATP <=> ADP + Carbamoylphosphate in the cytosol. ATP:carbamate phosphotransferase (EC 2.7.2.2), encoded by haxi:HAALTHF_04080n or pacc:PAC1_05250 or pak:HMPREF0675_3646 or pacc:PAC1_05255.
- N2 + 16 H2O + 16 ATP + 8 Reducedferredoxin <=> 16 ADP + 16 Phosphate + 2 NH3 + 6 H+ + 8 Oxidizedferredoxin + H2 in the cytosol. reduced ferredoxin:dinitrogen oxidoreductase (ATP-hydrolysing) (EC 1.18.6.1), encoded by dfg:B0537_10010.
- H+ + Nitrite + Cytochrome c2+ <=> H2O + Cytochrome c3+ + NO in the cytosol. Nitrite Reductase (No-Forming) (EC 1.7.2.1), encoded by pacc:PAC1_00475 or brv:CFK39_03585.
- 2 H2O + NH3 + 6 Cytochrome c3+ <=> 7 H+ + Nitrite + 6 Cytochrome c2+ in the cytosol. ammonia:ferricytochrome-c oxidoreductase (EC 1.7.2.2), encoded by dak:DaAHT2_0048.
- Oxidized azurin + H2O + NO <=> Reduced azurin + H+ + Nitrite in the cytosol. Nitric-Oxide:Oxidized Azurin Oxidoreductase (EC 1.7.2.1), encoded by pacc:PAC1_00475 or brv:CFK39_03585.
- H2O + Nitrite + A <=> Nitrate + AH2 in the cytosol. nitrite:acceptor oxidoreductase (EC 1.7.99.4), encoded by mtu:Rv1736c or pacc:PAC1_02610 or pacc:PAC1_02625 or pac:PPA0509.
- 2 NO + AH2 <=> Nitrous oxide + H2O + A in the cytosol. Nitrous-Oxide:Ferricytochrome-C Oxidoreductase (EC 1.7.2.5), encoded by pacc:PAC1_10095 or tam:Theam_1825.
- H2O + N2 + A <=> Nitrous oxide + AH2 in the cytosol. Nitrogen:Ferricytochrome-C Oxidoreductase (N2O-Forming) (EC 1.7.2.4), no gene assigned.
- 3 NADH + 4 H+ + Nitrite => NH4OH + H2O + 3 NAD in the cytosol. ammonium-hydroxide:NADP+ oxidoreductase (EC 1.7.1.4), encoded by daf:Desaf_3076.

Subsystem: Nitrogen metabolism